Path2Models BMID000000140984: Amino sugar and nucleotide sugar metabolism
Organism: Staphylococcus aureus (strain MW2)
28 reactions and 30 genes.
The model assigns no subsystems; reactions are grouped by the KEGG pathway of their KEGG reaction, so a group may be only a fragment of its pathway. Arrows are two-way because the pipeline did not curate directions.

1. UTP:alpha-D-glucose-1-phosphate uridylyltransferase (MNXR37123_i), EC 2.7.7.9
   H(+) + diphosphate(3-) + UDP-D-glucose(2-) <-> H(+) + UTP (3-) + alpha-D-glucose 1-phosphate(2-)  (intracellular)
   Genes: MW2419

2. alpha-D-Glucose 1-phosphate 1,6-phosphomutase (MNXR34277_i), EC 5.4.2.10, 5.4.2.2, 5.4.2.5, 5.4.2.6, 5.4.2.8
   alpha-D-glucose 6-phosphate(2-) <-> alpha-D-glucose 1-phosphate(2-)  (intracellular)
   Genes: MW2411

3. UTP:N-acetyl-alpha-D-glucosamine-1-phosphate uridylyltransferase (MNXR5200_i), EC 2.7.7.23
   H(+) + diphosphate(3-) + UDP-N-acetyl-alpha-D-glucosamine(2-) <-> H(+) + UTP (3-) + N-acetyl-alpha-D-glucosamine 1-phosphate(2-)  (intracellular)
   Genes: MW0454

4. Acetyl-CoA:D-glucosamine-1-phosphate N-acetyltransferase (MNXR2417_i), EC 2.3.1.157
   H(+) + CoA + N-acetyl-alpha-D-glucosamine 1-phosphate(2-) <-> acetyl-CoA(4-) + alpha-D-glucosamine 1-phosphate(1-)  (intracellular)
   Genes: MW0454

5. acetyl-CoA:D-glucosamine-6-phosphate N-acetyltransferase (MNXR375_i), EC 2.3.1.4
   H(+) + CoA + N-acetyl-D-glucosamine 6-phosphate <-> acetyl-CoA(4-) + 2-ammonio-2-deoxy-D-glucopyranose 6-phosphate(1-)  (intracellular)
   Genes: MW0663

6. L-glutamine:D-fructose-6-phosphate isomerase (deaminating) (MNXR37162_i), EC 2.6.1.16
   L-glutamine zwitterion + beta-D-fructofuranose 6-phosphate(2-) <-> 2-ammonio-2-deoxy-D-glucopyranose 6-phosphate(1-) + L-glutamate  (intracellular)
   Genes: MW2080 or MW0524 or MW2123

7. D-glucosamine-6-phosphate aminohydrolase (ketol isomerizing) (MNXR37125_i), EC 3.5.99.6
   H2O + 2-ammonio-2-deoxy-D-glucopyranose 6-phosphate(1-) <-> NH4(+) + beta-D-fructofuranose 6-phosphate(2-)  (intracellular)
   Genes: MW0524 or MW2123 or MW2080

8. alpha-D-Glucose 6-phosphate ketol-isomerase (MNXR35757_i), EC 5.3.1.9
   beta-D-fructofuranose 6-phosphate(2-) <-> alpha-D-glucose 6-phosphate(2-)  (intracellular)
   Genes: MW0844

9. Protein-N(pai)-phosphohistidine:sugar N(pai)-phosphotransferase (MNXR15133_i), EC 2.7.1.69
   2 H(+) + alpha-D-glucose 6-phosphate(2-) + Protein histidine <-> D-glucopyranose + Protein N(pi)-phospho-L-histidine  (intracellular)
   Genes: MW0218 or MW1312

10. Protein-N(pai)-phosphohistidine:sugar N(pai)-phosphotransferase (MNXR18215_i), EC 2.7.1.69
   2 H(+) + N-acetyl-beta-muramate 6-phosphate + Protein histidine <-> N-acetylmuramate + Protein N(pi)-phospho-L-histidine  (intracellular)
   Genes: MW1312

11. Protein-N(pai)-phosphohistidine:sugar N(pai)-phosphotransferase (MNXR15098_i), EC 2.7.1.69
   2 H(+) + 2-ammonio-2-deoxy-D-glucopyranose 6-phosphate(1-) + Protein histidine <-> 2-ammonio-2-deoxy-D-glucopyranose + Protein N(pi)-phospho-L-histidine  (intracellular)
   Genes: MW0163 or MW2459

12. Protein-N(pai)-phosphohistidine:sugar N(pai)-phosphotransferase (MNXR15961_i), EC 2.7.1.69
   2 H(+) + N-acetyl-D-glucosamine 6-phosphate + Protein histidine <-> N-acetyl-D-glucosamine + Protein N(pi)-phospho-L-histidine  (intracellular)
   Genes: MW1668

13. ATP:alpha-D-glucose 6-phosphotransferase (MNXR14890_i), EC 2.7.1.1, 2.7.1.2
   H(+) + alpha-D-glucose 6-phosphate(2-) + ADP <-> ATP + alpha-D-glucose  (intracellular)
   Genes: MW1499

14. Polyphosphate:D-glucose 6-phosphotransferase (MNXR14977_i), EC 2.7.1.63
   an oligophosphate + alpha-D-glucose <-> an oligophosphate + alpha-D-glucose 6-phosphate(2-)  (intracellular)
   Genes: MW1499

15. ATP:D-fructose 6-phosphotransferase (MNXR35952_i), EC 2.7.1.1, 2.7.1.4
   H(+) + ADP + beta-D-fructofuranose 6-phosphate(2-) <-> beta-D-fructofuranose + ATP  (intracellular)
   Genes: MW1964

16. D-mannose-6-phosphate aldose-ketose-isomerase (MNXR35641_i), EC 5.3.1.8
   beta-D-fructofuranose 6-phosphate(2-) <-> D-mannopyranose 6-phosphate(2-)  (intracellular)
   Genes: MW2067 or MW2563

17. N-Acetyl-D-glucosamine-6-phosphate amidohydrolase (MNXR542_i), EC 3.5.1.25
   H2O + N-acetyl-D-glucosamine 6-phosphate <-> acetate + 2-ammonio-2-deoxy-D-glucopyranose 6-phosphate(1-)  (intracellular)
   Genes: MW0663

18. D-Glucosamine 1-phosphate 1,6-phosphomutase (MNXR4183_i), EC 5.4.2.10, 5.4.2.2
   alpha-D-glucosamine 1-phosphate(1-) <-> 2-ammonio-2-deoxy-D-glucopyranose 6-phosphate(1-)  (intracellular)
   Genes: MW2088

19. UDP-glucose 4-epimerase (MNXR55998_i), EC 5.1.3.2
   UDP-D-glucose(2-) <-> UDP-alpha-D-galactose  (intracellular)
   Genes: MW0102 or MW0137

20. UDP-N-acetyl-D-glucosamine 2-epimerase (MNXR55977_i), EC 3.2.1.-, 3.2.1.183, 5.1.3.14
   H2O + UDP-N-acetyl-alpha-D-glucosamine(2-) <-> H(+) + UDP + N-acetyl-alpha-D-mannosamine  (intracellular)
   Genes: MW0130 or MW0139 or MW2035

21. D-Mannitol:NAD+ 2-oxidoreductase (MNXR54958_i), EC 4.1.3.3
   pyruvate + N-acetyl-alpha-D-mannosamine <-> N-acetylneuraminate  (intracellular)
   Genes: MW0292

22. UDP-N-acetyl-D-glucosamine 2-epimerase (MNXR55976_i), EC 5.1.3.14
   UDP-N-acetyl-alpha-D-glucosamine(2-) <-> UDP-N-acetyl-alpha-D-mannosamine  (intracellular)
   Genes: MW0130 or MW0139 or MW2035

23. UDP-N-acetyl-D-mannosamine:NAD+ 1-oxidoreductase (MNXR55975_i), EC 1.1.1.336
   H2O + 2 NAD(+) + UDP-N-acetyl-alpha-D-mannosamine <-> 3 H(+) + 2 NADH(2-) + UDP-N-acetyl-alpha-D-mannosaminouronate  (intracellular)
   Genes: MW0138

24. UDP-N-acetylmuramate:NADP+ oxidoreductase (MNXR56251_i), EC 1.1.1.158
   H(+) + NADH(2-) + UDP-N-acetyl-3-O-(1-carboxylatovinyl)-alpha-D-glucosamine <-> UDP-N-acetyl-alpha-D-muramate + NAD(+)  (intracellular)
   Genes: MW0700

25. UDP-N-acetylmuramate:NADP+ oxidoreductase (MNXR55988_i), EC 1.1.1.158
   H(+) + UDP-N-acetyl-3-O-(1-carboxylatovinyl)-alpha-D-glucosamine + NADPH <-> NADP(+) + UDP-N-acetyl-alpha-D-muramate  (intracellular)
   Genes: MW0700

26. Phosphoenolpyruvate:UDP-N-acetyl-D-glucosamine 1-carboxyvinyl-transferase (MNXR55980_i), EC 2.5.1.7
   UDP-N-acetyl-alpha-D-glucosamine(2-) + phosphoenolpyruvate <-> UDP-N-acetyl-3-O-(1-carboxylatovinyl)-alpha-D-glucosamine + phosphate  (intracellular)
   Genes: MW2024 or MW2048

27. N-Acetyl-D-glucosamine 6-phosphate 2-epimerase (MNXR55038_i), EC 5.1.3.9
   N-acetyl-D-glucosamine 6-phosphate <-> N-acetyl-D-mannosamine-6-phosphate  (intracellular)
   Genes: MW0295

28. N-acetylmuramate 6-phosphate hydro-lyase (N-acetyl-D-glucosamine 6-phosphate forming) (MNXR393_i), EC 4.2.1.126
   (R)-lactate + N-acetyl-D-glucosamine 6-phosphate <-> N-acetyl-beta-muramate 6-phosphate + H2O  (intracellular)
   Genes: MW0165